One subsystem of 1871015.0 (lanl/friendlyNets), a genome-scale metabolic model of Pseudoflavonifractor sp. Marseille-P3106: 3 reactions.
The model file names no subsystems; reactions are grouped by the subsystem or pathway that their identifiers have in BiGG, VMH, KEGG or MetaCyc, so a group may be only a fragment of its pathway.

1. RXN-9277, EC 1.14.13.-
   NADPH + O2 + H+ + 3-Octaprenyl-4-hydroxybenzoate → 3,4-dihydroxy-5-all-trans-octaprenylbenzoate + H2O + NADP  (cytosol)

2. 3-octaprenyl-4,5-dihydroxybenzoate methyltransferase, EC 2.1.1.114
   S-Adenosyl-L-methionine + 3,4-dihydroxy-5-all-trans-octaprenylbenzoate → S-Adenosyl-homocysteine + H+ + 3-(3,7,11,15,19,23-octamethyltetracosa-2,6,10,14,18,22-hexaenyl) -4-hydroxy-5-methoxy-benzoic acid  (cytosol)

3. RXN-9283, EC 4.1.1.-
   3-(3,7,11,15,19,23-octamethyltetracosa-2,6,10,14,18,22-hexaenyl) -4-hydroxy-5-methoxy-benzoic acid + H+ → CO2 + 2-Octaprenyl-6-methoxyphenol  (cytosol)

Subsystem: ubiquinol-8 biosynthesis (eukaryotic)